One subsystem of AGORA2 Haemophilus haemolyticus M21127, a genome-scale metabolic model of Haemophilus haemolyticus M21127, version 2.01: 15 reactions and 17 genes.
Reactions are grouped by the subsystem they have in other AGORA2 strains.

1. Oxaloacetate synthase, reversible, EC 2.3.3.1, 2.3.3.3, 4.1.3.7
   Citrate + CoA + H+ <-> Acetyl-CoA + H2O + Oxaloacetate  (cytoplasm)
   Genes: WP_005633357.1 or GGA_RS07640

2. Malate Dehydrogenase, EC 1.1.1.299, 1.1.1.37
   L-malate + NAD+ <-> H+ + NADH + Oxaloacetate  (cytoplasm)
   Genes: WP_005634845.1 or GGA_RS03850 or WP_005634845.1 or GGA_RS03850

3. ITP oxaloacetate carboxy lyase adding ITP phosphoenolpyruvate forming, irreversible
   ITP(3-) + Oxaloacetate -> CO2 + IDP(3-) + Phosphoenolpyruvate  (cytoplasm)
   Genes: GGA_RS07755 or WP_005633320.1

4. phosphoenolpyruvate carboxykinase, EC 4.1.1.49
   ATP + Oxaloacetate -> ADP + CO2 + Phosphoenolpyruvate  (cytoplasm)

5. succinate dehyrdogenase, EC 1.3.99.1
   FADH2 + Ubiquinone-8 <-> FAD + Ubiquinol-8  (cytoplasm)
   Genes: GGA_RS05955 and GGA_RS05950

6. 3-Carboxy-1-hydroxypropyl-ThPP:lipoamide, EC 1.2.4.2
   3-Carboxy-1-hydroxypropyl-ThPP + lipoamide <-> S-Succinyldihydrolipoamide + Thiamine diphosphate  (cytoplasm)
   Genes: GGA_RS01035

7. 2-oxoglutarate dehydrogenase, EC 1.2.4.2
   2-Oxoglutarate + H+ + Thiamine diphosphate -> 3-Carboxy-1-hydroxypropyl-ThPP + CO2  (cytoplasm)
   Genes: GGA_RS01035

8. fumarate reductase, EC 1.3.99.1
   Fumarate + Menaquinol 8 -> Menaquinone 8 + Succinate  (cytoplasm)
   Genes: GGA_RS05955 or ((frdD or GGA_RS05940) and unknown gene and (WP_005631314.1 or GGA_RS05945) and unknown genes and WP_032827976.1) or (GGA_RS05955 and GGA_RS05950)

9. succinate dehydrogenase, EC 1.3.5.2
   FAD + Succinate <-> FADH2 + Fumarate  (cytoplasm)
   Genes: (GGA_RS05955 and GGA_RS05950 and unknown gene) or GGA_RS05940 or frdD or WP_032827976.1 or WP_005631314.1 or GGA_RS05945

10. fumarate reductase, EC 1.3.99.1
   2-Demethylmenaquinol 8 + Fumarate -> 2-Demethylmenaquinone 8 + Succinate  (cytoplasm)
   Genes: GGA_RS05955 or ((GGA_RS05945 or WP_005631314.1) and unknown gene and (GGA_RS05940 or frdD) and unknown gene and WP_032827976.1 and unknown gene) or (GGA_RS05955 and GGA_RS05950)

11. succinate dehydrogenase (irreversible), EC 1.3.5.2
   Ubiquinone-8 + Succinate -> Fumarate + Ubiquinol-8  (cytoplasm)
   Genes: GGA_RS05955 or (unknown gene and (WP_005631314.1 or GGA_RS05945) and unknown gene and (GGA_RS05940 or frdD) and WP_032827976.1 and unknown gene) or (GGA_RS05955 and GGA_RS05950)

12. fumarate reductase, EC 1.3.99.1
   Fumarate + Ubiquinol-8 -> Ubiquinone-8 + Succinate  (cytoplasm)

13. succinyl-CoA synthetase (ADP-forming), EC 6.2.1.5
   ATP + CoA + Succinate <-> ADP + phosphate + Succinyl-CoA  (cytoplasm)
   Genes: unknown gene and GGA_RS03790

14. succinyl-CoA:enzyme N6-(dihydrolipoyl)lysine S-succinyltransferase, irreversible
   dihydrolipoamide + Succinyl-CoA -> S-Succinyldihydrolipoamide + CoA  (cytoplasm)
   Genes: GGA_RS01040

15. Fumarase, EC 4.2.1.2
   Fumarate + H2O <-> L-malate  (cytoplasm)
   Genes: GGA_RS00605

Subsystem: Citric acid cycle